259.5 (emmamglass/ProbioticsAndWomensHealth): Riboflavin metabolism
Organism: Sphingobacterium thalpophilum
13 reactions and 15 genes.
The model file names no subsystems; reactions are grouped by the subsystem or pathway that their identifiers have in BiGG, VMH, KEGG or MetaCyc, so a group may be only a fragment of its pathway.
The model names genes by KEGG entries, such as sbac:BVH56_07410. These are probably homologs, not this organism's own genes.

- 5-Amino-6--5-phosphoribitylaminouracil + NADP <=> NADPH + H+ + 5-Amino-6--5-phosphoribosylaminouracil in the cytosol. 5-Amino-6-(5-Phosphoribitylamino)Uracil:Nadp+ 1'-Oxidoreductase (EC 1.1.1.193), encoded by sbac:BVH56_07410 or stha:NCTC11429_05035.
- 3 H2O + GTP => PPi + Formate + 3 H+ + 2,5-Diamino-6-(5'-phosphoribosylamino)-4-pyrimidineone in the cytosol. GTP 7,8-8,9-dihydrolase (diphosphate-forming) (EC 3.5.4.25), encoded by vpk:M636_07550 or stha:NCTC11429_02392 or arn:CGK93_10245.
- 2,5-Diamino-6-(5'-phosphoribosylamino)-4-pyrimidineone + H2O + H+ => 5-Amino-6--5-phosphoribosylaminouracil + NH3 in the cytosol. 2,5-Diamino-6-hydroxy-4-(5-phosphoribosylamino)-pyrimidine 2-aminohydrolase (EC 3.5.4.26), encoded by sbac:BVH56_07410 or stha:NCTC11429_05035.
- NADH + H+ + 2,5-Diamino-6-(5'-phosphoribosylamino)-4-pyrimidineone <=> 2,5-diamino-6-ribitylamino-4(3H)-pyrimidinone 5'-phosphate + NAD in the cytosol. 2,5-Diamino-6-(5-Phospho-D-Ribitylamino)Pyrimidin-4(3H)-One:Nad+ 1'-Oxidoreductase (EC 1.1.1.302), encoded by llu:AKJ09_11143.
- NADPH + H+ + 2,5-Diamino-6-(5'-phosphoribosylamino)-4-pyrimidineone <=> NADP + 2,5-diamino-6-ribitylamino-4(3H)-pyrimidinone 5'-phosphate in the cytosol. 2,5-Diamino-6-(5-Phospho-D-Ribitylamino)Pyrimidin-4(3H)-One:Nadp+ 1'-Oxidoreductase (EC 1.1.1.302), encoded by llu:AKJ09_11143.
- H2O + 5-Amino-6--5-phosphoribitylaminouracil => 4--1-D-Ribitylamino-5-aminouracil + Phosphate in the cytosol. 5-amino-6-(5-phosphoribitylamino)uracil phosphatase (EC 3.1.3.-, 3.1.3.104), encoded by erm:EYR00_04730 or stha:NCTC11429_03436 or grc:GI584_04665.
- 4--1-D-Ribitylamino-5-aminouracil + 3-4-dihydroxy-2-butanone4-phosphate => 2 H2O + Phosphate + H+ + 6-7-Dimethyl-8--1-D-ribityllumazine in the cytosol. 5-amino-6-(D-ribitylamino)uracil butanedionetransferase (EC 2.5.1.78), encoded by stha:NCTC11429_01178.
- 2 6-7-Dimethyl-8--1-D-ribityllumazine + H+ => Riboflavin + 4--1-D-Ribitylamino-5-aminouracil in the cytosol. 6,7-Dimethyl-8-(1-D-ribityl)lumazine:6,7-dimethyl-8-(1-D-ribityl) (EC 2.5.1.9), encoded by stha:NCTC11429_03510.
- ATP + Riboflavin <=> ADP + FMN in the cytosol. ATP:riboflavin 5'-phosphotransferase (EC 2.7.1.26), encoded by sbr:SY1_23010 or stha:NCTC11429_04980.
- H2O + FMN => Phosphate + H+ + Riboflavin in the cytosol. Fmn Hydrolase (EC 3.1.3.-, 3.1.3.102, 3.1.3.2), encoded by spdr:G6053_15465 or erm:EYR00_04730 or stha:NCTC11429_03436 or stha:NCTC11429_03947.
- ATP + FMN => PPi + FAD in the cytosol. ATP:FMN adenylyltransferase (EC 2.7.7.2), encoded by sbr:SY1_23010 or stha:NCTC11429_04980.
- D-Ribulose5-phosphate => 3-4-dihydroxy-2-butanone4-phosphate + Formate + H+ in the cytosol. 3,4-Dihydroxy-2-butanone 4-phosphate synthase (EC 4.1.99.12), encoded by stha:NCTC11429_02392.
- O2 + 2 Quinol => 2 Chinone + 2 H2O in the cytosol. Hydroquinone:oxygen oxidoreductase (EC 1.14.18.1), no gene assigned.

Genes: sbac:BVH56_07410, stha:NCTC11429_05035, spdr:G6053_15465, erm:EYR00_04730, stha:NCTC11429_03436, stha:NCTC11429_03947, sbr:SY1_23010, stha:NCTC11429_04980, vpk:M636_07550, stha:NCTC11429_02392, arn:CGK93_10245, grc:GI584_04665, stha:NCTC11429_03510, stha:NCTC11429_01178, llu:AKJ09_11143